# Cardiolipin Biosynthesis CL(14:0/17:0/18:0/18:0) (SMP0200323)

Organism: Homo sapiens
Category: Metabolite Pathway / Metabolic

## Summary
Cardiolipin (CL) is an important component of the inner mitochondrial membrane where it constitutes about 20% of the total lipid composition. It is essential for the optimal function of numerous enzymes that are involved in mitochondrial energy metabolism (Wikipedia). Cardiolipin biosynthesis occurs mainly in the mitochondria, but there also exists an alternative synthesis route for CDP-diacylglycerol that takes place in the endoplasmic reticulum. This second route may supplement this pathway. All membrane-localized enzymes are coloured dark green in the image. First, dihydroxyacetone phosphate (or glycerone phosphate) from glycolysis is used by the cytosolic enzyme glycerol-3-phosphate dehydrogenase [NAD(+)] to synthesize sn-glycerol 3-phosphate. Second, the mitochondrial outer membrane enzyme glycerol-3-phosphate acyltransferase esterifies an acyl-group to the sn-1 position of sn-glycerol 3-phosphate to form 1-acyl-sn-glycerol 3-phosphate (lysophosphatidic acid or LPA). Third, the enzyme 1-acyl-sn-glycerol-3-phosphate acyltransferase converts LPA into phosphatidic acid (PA or 1,2-diacyl-sn-glycerol 3-phosphate) by esterifying an acyl-group to the sn-2 position of the glycerol backbone. PA is then transferred to the inner mitochondrial membrane to continue cardiolipin synthesis. Fourth, magnesium-dependent phosphatidate cytidylyltransferase catalyzes the conversion of PA into CDP-diacylglycerol. Fifth, CDP-diacylglycerol--glycerol-3-phosphate 3-phosphatidyltransferase synthesizes phosphatidylglycerophosphate (PGP). Sixth, phosphatidylglycerophosphatase and protein-tyrosine phosphatase dephosphorylates PGP to form phosphatidylglycerol (PG). Last, cardiolipin synthase catalyzes the synthesis of cardiolipin by transferring a phosphatidyl group from a second CDP-diacylglycerol to PG. It requires a divalent metal cation cofactor.

## Reactions among these elements
1. Dihydroxyacetone phosphate + NADH => Glycerol 3-phosphate + NAD; catalysed by Glycerol-3-phosphate dehydrogenase [NAD(+)], cytoplasmic (GPD1)
2. Tetradecanoyl-CoA  + Glycerol 3-phosphate => Coenzyme A + LysoPA(14:0/0:0); catalysed by Glycerol-3-phosphate acyltransferase (GPAM), glycerol-3-phosphate acyltransferase

## Proteins
Glycerol-3-phosphate dehydrogenase [NAD(+)], cytoplasmic (GPD1, P21695); 1-Acyl-sn-glycerol-3-phosphate acyltransferase epsilon (AGPAT5, Q9NUQ2); Phosphatidate cytidylyltransferase 2 (CDS2, O95674); CDP-diacylglycerol--glycerol-3-phosphate 3-phosphatidyltransferase, mitochondrial (PGS1, Q32NB8); Phosphatidylglycerophosphatase and protein-tyrosine phosphatase 1 (PTPMT1, Q8WUK0); Cardiolipin synthase (CRLS1, Q9UJA2); Glycerol-3-phosphate acyltransferase

## Genes in the diagram
GPAM

## Metabolites
CDP-DG(18:0/18:0); Coenzyme A; Cytidine monophosphate; Cytidine triphosphate; Dihydroxyacetone phosphate; Glycerol 3-phosphate; Heptadecanoyl-CoA; Hydrogen Ion; LysoPA(14:0/0:0); NAD; NADH; PG(16:0/16:0); PGP(14:0/17:0); Phosphate; Pyrophosphate; Tetradecanoyl-CoA ; Water

## References
PMID 16678169, PMID 21173190, PMID 22409430, PMID 18238778, PMID 24549054, PMID 7772607, PMID 14702039, PMID 17974005